# Cardiolipin Biosynthesis CL(i-12:0/i-19:0/a-21:0/18:2(9Z,11Z))[rac] (SMP0524824)

Organism: Mus musculus
Category: Metabolite Pathway / Metabolic

## Description
Cardiolipin (CL) is an important component of the inner mitochondrial membrane where it constitutes about 20% of the total lipid composition. It is essential for the optimal function of numerous enzymes that are involved in mitochondrial energy metabolism (Wikipedia). Cardiolipin biosynthesis occurs mainly in the mitochondria, but there also exists an alternative synthesis route for CDP-diacylglycerol that takes place in the endoplasmic reticulum. This second route may supplement this pathway. All membrane-localized enzymes are coloured dark green in the image. First, dihydroxyacetone phosphate (or glycerone phosphate) from glycolysis is used by the cytosolic enzyme glycerol-3-phosphate dehydrogenase [NAD(+)] to synthesize sn-glycerol 3-phosphate. Second, the mitochondrial outer membrane enzyme glycerol-3-phosphate acyltransferase esterifies an acyl-group to the sn-1 position of sn-glycerol 3-phosphate to form 1-acyl-sn-glycerol 3-phosphate (lysophosphatidic acid or LPA). Third, the enzyme 1-acyl-sn-glycerol-3-phosphate acyltransferase converts LPA into phosphatidic acid (PA or 1,2-diacyl-sn-glycerol 3-phosphate) by esterifying an acyl-group to the sn-2 position of the glycerol backbone. PA is then transferred to the inner mitochondrial membrane to continue cardiolipin synthesis. Fourth, magnesium-dependent phosphatidate cytidylyltransferase catalyzes the conversion of PA into CDP-diacylglycerol. Fifth, CDP-diacylglycerol--glycerol-3-phosphate 3-phosphatidyltransferase synthesizes phosphatidylglycerophosphate (PGP). Sixth, phosphatidylglycerophosphatase and protein-tyrosine phosphatase dephosphorylates PGP to form phosphatidylglycerol (PG). Last, cardiolipin synthase catalyzes the synthesis of cardiolipin by transferring a phosphatidyl group from a second CDP-diacylglycerol to PG. It requires a divalent metal cation cofactor.

## Proteins
Glycerol-3-phosphate dehydrogenase [NAD(+)], cytoplasmic (Gpd1, P13707); Glycerol-3-phosphate dehydrogenase [NAD(+)], cytoplasmic (Gpd1, Q5DTS5); 1-Acyl-sn-glycerol-3-phosphate acyltransferase epsilon (Agpat5, Q9D1E8); 1-acyl-sn-glycerol-3-phosphate acyltransferase epsilon (Agpat5, Q8CGN6); Phosphatidate cytidylyltransferase 2 (Cds2, Q99L43); Phosphatidate cytidylyltransferase 2 (Cds2, Q6NSU1); CDP-diacylglycerol--glycerol-3-phosphate 3-phosphatidyltransferase, mitochondrial (Pgs1, Q8BHF7); CDP-diacylglycerol--glycerol-3-phosphate 3-phosphatidyltransferase, mitochondrial (Pgs1, Q8R4R7); Phosphatidylglycerophosphatase and protein-tyrosine phosphatase 1 (Ptpmt1, Q66GT5); Phosphatidylglycerophosphatase and protein-tyrosine phosphatase 1 (Ptpmt1, Q9D622); Glycerol-3-phosphate acyltransferase; Cardiolipin synthase

## Genes in the diagram
Gpam, Crls1

## Metabolites
CDP-DG(a-21:0/18:2(9Z,11Z)); CDP-DG(i-12:0/i-19:0); Coenzyme A; Cytidine monophosphate; Cytidine triphosphate; Dihydroxyacetone phosphate; Glycerol 3-phosphate; Hydrogen Ion; Isododecanoyl-CoA; Isononadecanoyl-CoA; LysoPA(i-12:0/0:0); NAD; NADH; PA(i-12:0/i-19:0); PG(16:0/16:0); PGP(i-12:0/i-19:0); Phosphate; Pyrophosphate; Water

## Reactions among these elements
1. Dihydroxyacetone phosphate + NADH => Glycerol 3-phosphate + NAD; catalyst: Glycerol-3-phosphate dehydrogenase [NAD(+)], cytoplasmic (Gpd1)
2. Isododecanoyl-CoA + Glycerol 3-phosphate => Coenzyme A + LysoPA(i-12:0/0:0); catalyst: Glycerol-3-phosphate acyltransferase
3. LysoPA(i-12:0/0:0) + Isononadecanoyl-CoA => PA(i-12:0/i-19:0) + Coenzyme A; catalyst: 1-Acyl-sn-glycerol-3-phosphate acyltransferase epsilon
4. Cytidine triphosphate + PA(i-12:0/i-19:0) => Pyrophosphate + CDP-DG(i-12:0/i-19:0); catalyst: Phosphatidate cytidylyltransferase 2
5. CDP-DG(i-12:0/i-19:0) + Glycerol 3-phosphate => PGP(i-12:0/i-19:0) + Cytidine monophosphate; catalyst: CDP-diacylglycerol--glycerol-3-phosphate 3-phosphatidyltransferase, mitochondrial

## References
PMID 3027100, PMID 3755721, PMID 3015943, PMID 1721057, PMID 16682971, PMID 16141072